One subsystem of GCA_014131695.1 (dienerlab/2026_strain_course), a genome-scale metabolic model of an organism or community that the file does not name: 15 reactions and 5 genes.

reaction | equation | compartment | EC | gene rule | PMID
Adenosine:phosphate alpha-D-ribosyltransferase | Phosphate + Adenosine ⇌ Adenine + Ribose 1-phosphate | cytosol | 2.4.2.1 | CP036346_1_2422 or CP036346_1_461 | -
AMP:diphosphate phospho-D-ribosyltransferase | PRPP + Adenine → PPi + H+ + AMP | cytosol | 2.4.2.8 | CP036346_1_1416 or CP036346_1_310 | -
Deoxyadenosine:orthophosphate ribosyltransferase | Phosphate + Deoxyadenosine ⇌ Adenine + deoxyribose-1-phosphate | cytosol | 2.4.2.1 | CP036346_1_2422 or CP036346_1_461 | -
Deoxyguanosine:orthophosphate ribosyltransferase | Phosphate + Deoxyguanosine ⇌ Guanine + deoxyribose-1-phosphate | cytosol | 2.4.2.2, 2.4.2.4 | CP036346_1_2044 or CP036346_1_2422 or CP036346_1_461 | -
GMP:diphosphate 5-phospho-alpha-D-ribosyltransferase | PRPP + Guanine → PPi + H+ + GMP | cytosol | 2.4.2.8 | CP036346_1_1416 or CP036346_1_310 | -
guanosine:phosphate alpha-D-ribosyltransferase | Phosphate + Guanosine ⇌ Ribose 1-phosphate + Guanine | cytosol | 2.4.2.1 | CP036346_1_2422 or CP036346_1_461 | -
inosine:phosphate alpha-D-ribosyltransferase | Phosphate + Inosine ⇌ Ribose 1-phosphate + HYXN | cytosol | 2.4.2.1 | CP036346_1_2422 or CP036346_1_461 | -
Deoxyinosine:orthophosphate ribosyltransferase | Phosphate + Deoxyinosine ⇌ HYXN + deoxyribose-1-phosphate | cytosol | 2.4.2.2, 2.4.2.4 | CP036346_1_2044 or CP036346_1_2422 or CP036346_1_461 | -
deoxyuridine:orthophosphate 2-deoxy-D-ribosyltransferase | Phosphate + Deoxyuridine ⇌ Uracil + deoxyribose-1-phosphate | cytosol | 2.4.2.2, 2.4.2.4 | CP036346_1_2044 or CP036346_1_2422 or CP036346_1_461 | -
purine-nucleoside:phosphate ribosyltransferase | Phosphate + Nebularine ⇌ Ribose 1-phosphate + Purine | cytosol | 2.4.2.1 | CP036346_1_2422 or CP036346_1_461 | -
N-Ribosylnicotinamide:orthophosphate ribosyltransferase | Phosphate + N-Ribosylnicotinamide → H+ + Ribose 1-phosphate + Nicotinamide | cytosol | 2.4.2.1 | CP036346_1_2422 or CP036346_1_461 | -
Nicotinate D-ribonucleoside:orthophosphate ribosyltransferase | Phosphate + Nicotinate D-ribonucleoside → H+ + Ribose 1-phosphate + Niacin | cytosol | 2.4.2.1 | CP036346_1_2422 or CP036346_1_461 | -
Xanthosine:orthophosphate ribosyltransferase | Phosphate + Xanthosine → Ribose 1-phosphate + XAN | cytosol | 2.4.2.1 | CP036346_1_2422 or CP036346_1_461 | -
1-(5'-Phosphoribosyl)-5-amino-4-imidazolecarboxamide:pyrophosphate phosphoribosyltransferase | PRPP + 5-Amino-4-imidazolecarboxyamide → PPi + H+ + AICAR | cytosol | 2.4.2.7 | CP036346_1_1416 | -
adenine phosphoribosyltransferase | PPi + H+ + AICAR ⇌ PRPP + C04051 | cytosol | 2.4.2.7 | CP036346_1_1416 | -

Genes: CP036346_1_1416, CP036346_1_310, CP036346_1_2422, CP036346_1_461, CP036346_1_2044

Subsystem: adenine and adenosine salvage I